796942.0 (lanl/friendlyNets): Starch and sucrose metabolism
Organism: Stomatobaculum longum
7 reactions and 8 genes.
The model file names no subsystems; reactions are grouped by the subsystem or pathway that their identifiers have in BiGG, VMH, KEGG or MetaCyc, so a group may be only a fragment of its pathway.

- ATP + Glucose-1-phosphate → ADPglucose + PPi in the cytosol. ATP:alpha-D-glucose-1-phosphate adenylyltransferase (EC 2.7.7.27), encoded by EHO17510.1 or EHO17511.1.
- Phosphate + Maltose ⇌ beta-D-Glucose 1-phosphate + D-Glucose in the cytosol. Maltose:phosphate 1-beta-D-glucosyltransferase (EC 2.4.1.8), encoded by EHO17666.1 or EHO15655.1.
- Maltose + Maltotetraose ⇌ D-Glucose + Maltopentaose in the cytosol. Amylomaltase (maltotetraose) (EC 2.4.1.25, 2.4.1.8, 3.2.1.20), encoded by EHO15650.1 or EHO16595.1.
- Maltose + Maltopentaose ⇌ Maltohexaose + D-Glucose in the cytosol. Amylomaltase (maltopentaose) (EC 2.4.1.25, 2.4.1.8, 3.2.1.20), encoded by EHO15650.1 or EHO16595.1.
- Amylotriose + Maltose ⇌ D-Glucose + Maltotetraose in the cytosol. Amylomaltase (maltotriose) (EC 2.4.1.25, 2.4.1.8, 3.2.1.20), encoded by EHO15650.1 or EHO16595.1.
- CTP + Glucose-1-phosphate → PPi + CDP-glucose in the cytosol. CTP:alpha-D-glucose-1-phosphate cytidylyltransferase (EC 2.7.7.33), encoded by EHO17148.1.
- CELB + H2O → 2 D-Glucose in the cytosol. cellobiose glucohydrolase (EC 3.2.1.21, 3.2.1.74), encoded by EHO17330.1.